One subsystem of bin_002 (David-Lee86/min-com-choc), a genome-scale metabolic model of an organism or community that the file does not name: 4 reactions and 1 gene.

reaction | equation | compartment | EC | gene rule | PMID
RXN-12753 | NADH + H2O -> (S)-NADHX | cytosol | - | - | -
(6S)-6beta-hydroxy-1,4,5,6-tetrahydronicotinamide-adenine-dinucleotide hydro-lyase (ADP-hydrolysing; NADH-forming) | (S)-NADHX + ADP -> H+ + NADH + AMP + phosphate | cytosol | - | bin_002_contig10_39012_39848_- | -
RXN-12754 | NADH + H2O -> (R)-NADHX | cytosol | - | - | -
(6R)-6beta-hydroxy-1,4,5,6-tetrahydronicotinamide-adenine-dinucleotide 6-epimerase | (R)-NADHX -> (S)-NADHX | cytosol | - | bin_002_contig10_39012_39848_- | -

Subsystem: NADH repair (prokaryotes)